# Teichoic acid biosynthesis - Pseudomonas sp. VLB120
KEGG pathway psv00552
Organism: Pseudomonas sp. VLB120 (Prokaryotes > Bacteria > other Gammaproteobacteria > Pseudomonas)
Derived from the reference map by orthology, which does not show that the pathway is active here.
Only part of this genome's gene assignments is listed here.
Class: Metabolism > Glycan biosynthesis and metabolism

Teichoic acids (TAs) are a class of cell surface glycopolymers found in the cell wall of Gram-positive bacteria. They are anionic polymers consisting of glycerol phosphate (GroP) or ribitol phosphate (RboP) repeat units linked by phosphodiester bonds. There are two types of teichoic acids: wall teichoic acid (WTA), which is attached to peptidoglycan by a disaccharide linkage unit, and lipoteichoic acid (LTA), which is attached to the plasma membrane by the Glc-DAG anchor. The repat units of both WTA and LTA may further be modified by glycosyl residues and/or D-alanine esters, generating structural variations.

## Reactions
  di-trans,poly-cis-Undecaprenyl diphosphate => di-trans,poly-cis-Undecaprenyl phosphate. di-trans,poly-cis-Undecaprenyl diphosphate + H2O <=> di-trans,poly-cis-Undecaprenyl phosphate + Orthophosphate (R05627, EC 3.6.1.27). Catalysed by undecaprenyl-diphosphatase: PVLB_13530.
  N-Acetyl-alpha-D-glucosaminyl-diphospho-ditrans,octacis-undecaprenol + UDP-N-acetyl-D-mannosamine => N-Acetyl-beta-D-mannosaminyl-(1->4)-N-acetyl-alpha-D-glucosaminyl-diphospho-ditrans,octacis-undecaprenol. UDP-N-acetyl-D-mannosamine + N-Acetyl-alpha-D-glucosaminyl-diphospho-ditrans,octacis-undecaprenol <=> N-Acetyl-beta-D-mannosaminyl-(1->4)-N-acetyl-alpha-D-glucosaminyl-diphospho-ditrans,octacis-undecaprenol + UDP (R06129, EC 2.4.1.187). Catalysed by N-acetylglucosaminyldiphosphoundecaprenol N-acetyl-beta-D-mannosaminyltransferase: PVLB_12110.
  UDP-N-acetyl-alpha-D-glucosamine => UDP-2-acetamido-4-dehydro-2,6-dideoxyglucose. UDP-N-acetyl-alpha-D-glucosamine <=> UDP-2-acetamido-4-dehydro-2,6-dideoxyglucose + H2O (R10266, EC 4.2.1.135). Catalysed by UDP-N-acetylglucosamine 4,6-dehydratase: PVLB_06630.
